Path2Models BMID000000141791: Fatty acid elongation
Organism: Burkholderia ambifaria (strain ATCC BAA-244 / AMMD)
26 reactions and 29 genes.
The model assigns no subsystems; reactions are grouped by the KEGG pathway of their KEGG reaction, so a group may be only a fragment of its pathway. Arrows are two-way because the pipeline did not curate directions.

1. butanoyl-CoA:acetyl-CoA C-butanoyltransferase, EC 2.3.1.155, 2.3.1.16, 2.3.1.9
   CoA + 3-oxohexanoyl-CoA <-> acetyl-CoA(4-) + butanoyl-CoA  (intracellular)
   Genes: Bamb_0447 or Bamb_1728 or Bamb_1892 or Bamb_2824 or Bamb_4717 or Bamb_5771 or Bamb_5969 or Bamb_2771

2. Hexanoyl-CoA:acetyl-CoA C-acyltransferase, EC 2.3.1.155, 2.3.1.16, 2.3.1.9
   CoA + 3-oxooctanoyl-CoA <-> acetyl-CoA(4-) + hexanoyl-CoA  (intracellular)
   Genes: Bamb_2771

3. Octanoyl-CoA:acetyl-CoA C-acyltransferase, EC 2.3.1.155, 2.3.1.16, 2.3.1.9
   CoA + 3-oxodecanoyl-CoA <-> acetyl-CoA(4-) + octanoyl-CoA(4-)  (intracellular)
   Genes: Bamb_2771

4. Decanoyl-CoA:acetyl-CoA C-acyltransferase, EC 2.3.1.155, 2.3.1.16, 2.3.1.9
   CoA + 3-oxolauroyl-CoA <-> acetyl-CoA(4-) + decanoyl-CoA  (intracellular)
   Genes: Bamb_2771

5. Lauroyl-CoA:acetyl-CoA C-acyltransferase, EC 2.3.1.155, 2.3.1.16, 2.3.1.9
   CoA + 3-oxotetradecanoyl-CoA <-> acetyl-CoA(4-) + lauroyl-CoA(4-)  (intracellular)
   Genes: Bamb_2771

6. myristoyl-CoA:acetylCoA C-myristoyltransferase, EC 2.3.1.155, 2.3.1.16, 2.3.1.9
   CoA + 3-oxopalmitoyl-CoA(4-) <-> acetyl-CoA(4-) + myristoyl-CoA(4-)  (intracellular)
   Genes: Bamb_2771

7. trans-Tetradec-2-enoyl-CoA reductase, EC 1.3.1.38, 1.3.1.8
   H(+) + NADPH + trans-tetradec-2-enoyl-CoA <-> myristoyl-CoA(4-) + NADP(+)  (intracellular)
   Genes: Bamb_3636 or Bamb_5081 or Bamb_6136 or Bamb_6270

8. hexadecanoyl-CoA:NADP+ trans-2-oxidoreductase, EC 1.3.1.38, 1.3.1.8
   H(+) + (E)-hexadec-2-enoyl-CoA + NADPH <-> NADP(+) + palmitoyl-CoA  (intracellular)
   Genes: Bamb_3636 or Bamb_5081 or Bamb_6136 or Bamb_6270

9. trans-Dodec-2-enoyl-CoA reductase, EC 1.3.1.38, 1.3.1.8
   H(+) + NADPH + trans-dodec-2-enoyl-CoA(4-) <-> lauroyl-CoA(4-) + NADP(+)  (intracellular)
   Genes: Bamb_3636 or Bamb_5081 or Bamb_6136 or Bamb_6270

10. trans-Dec-2-enoyl-CoA reductase, EC 1.3.1.38, 1.3.1.8
   H(+) + trans-dec-2-enoyl-CoA + NADPH <-> decanoyl-CoA + NADP(+)  (intracellular)
   Genes: Bamb_3636 or Bamb_5081 or Bamb_6136 or Bamb_6270

11. trans-Oct-2-enoyl-CoA reductase, EC 1.3.1.38, 1.3.1.8
   H(+) + NADPH + trans-oct-2-enoyl-CoA <-> octanoyl-CoA(4-) + NADP(+)  (intracellular)
   Genes: Bamb_3636 or Bamb_5081 or Bamb_6136 or Bamb_6270

12. trans-Hex-2-enoyl-CoA reductase, EC 1.3.1.38, 1.3.1.8
   H(+) + NADPH + trans-hex-2-enoyl-CoA <-> NADP(+) + hexanoyl-CoA  (intracellular)
   Genes: Bamb_3636 or Bamb_5081 or Bamb_6136 or Bamb_6270

13. acyl-CoA:NADP+ 2-oxidoreductase, EC 1.3.1.37, 1.3.1.38, 1.3.1.8, 1.3.1.93
   H(+) + trans-2,3-didehydroacyl-CoA + NADPH <-> acyl-CoA + NADP(+)  (intracellular)
   Genes: MetaCyc_GH48_6304_MONOMER

14. Palmitoyl-CoA hydrolase, EC 3.1.2.2, 3.1.2.22
   H2O + palmitoyl-CoA <-> H(+) + palmitate + CoA  (intracellular)
   Genes: Bamb_2767 or Bamb_1907 or Bamb_0451 or Bamb_1416 or Bamb_5782 or Bamb_6512

15. (S)-hydroxyhexanoyl-CoA:NAD+ oxidoreductase, EC 1.1.1.211, 1.1.1.35
   H(+) + NADH(2-) + 3-oxohexanoyl-CoA <-> (S)-3-hydroxyhexanoyl-CoA + NAD(+)  (intracellular)
   Genes: Bamb_1894 or Bamb_2772 or Bamb_2934

16. (S)-Hydroxyhexanoyl-CoA hydro-lyase, EC 4.2.1.-, 4.2.1.17, 4.2.1.74
   H2O + trans-hex-2-enoyl-CoA <-> (S)-3-hydroxyhexanoyl-CoA  (intracellular)
   Genes: Bamb_0449 or Bamb_2960

17. (S)-hydroxyoctanoyl-CoA:NAD+ oxidoreductase, EC 1.1.1.211, 1.1.1.35
   H(+) + NADH(2-) + 3-oxooctanoyl-CoA <-> (S)-3-hydroxyoctanoyl-CoA + NAD(+)  (intracellular)
   Genes: Bamb_1894 or Bamb_2772 or Bamb_2934

18. (S)-Hydroxyoctanoyl-CoA hydro-lyase, EC 4.2.1.17, 4.2.1.74
   H2O + trans-oct-2-enoyl-CoA <-> (S)-3-hydroxyoctanoyl-CoA  (intracellular)
   Genes: Bamb_0449 or Bamb_2960

19. (S)-hydroxydecanoyl-CoA:NAD+ oxidoreductase, EC 1.1.1.211, 1.1.1.35
   H(+) + NADH(2-) + 3-oxodecanoyl-CoA <-> (S)-3-hydroxydecanoyl-CoA + NAD(+)  (intracellular)
   Genes: Bamb_1894 or Bamb_2772 or Bamb_2934

20. (S)-Hydroxydecanoyl-CoA hydro-lyase, EC 4.2.1.17, 4.2.1.74
   H2O + trans-dec-2-enoyl-CoA <-> (S)-3-hydroxydecanoyl-CoA  (intracellular)
   Genes: Bamb_0449 or Bamb_2960 or MetaCyc_GH48_6591_MONOMER or MetaCyc_GH48_6594_MONOMER or MetaCyc_GH48_3560_MONOMER or MetaCyc_GH48_4029_MONOMER or MetaCyc_GH48_4451_MONOMER

21. (S)-3-hydroxydodecanoyl-CoA:NAD+ oxidoreductase, EC 1.1.1.211, 1.1.1.35
   H(+) + NADH(2-) + 3-oxolauroyl-CoA <-> (S)-3-hydroxylauroyl-CoA + NAD(+)  (intracellular)
   Genes: Bamb_1894 or Bamb_2772 or Bamb_2934

22. (S)-3-Hydroxydodecanoyl-CoA hydro-lyase, EC 4.2.1.17, 4.2.1.74
   H2O + trans-dodec-2-enoyl-CoA(4-) <-> (S)-3-hydroxylauroyl-CoA  (intracellular)
   Genes: Bamb_0449 or Bamb_2960

23. (S)-3-Hydroxytetradecanoyl-CoA:NAD+ oxidoreductase, EC 1.1.1.211, 1.1.1.35
   H(+) + NADH(2-) + 3-oxotetradecanoyl-CoA <-> (S)-3-hydroxytetradecanoyl-CoA + NAD(+)  (intracellular)
   Genes: Bamb_1894 or Bamb_2772 or Bamb_2934

24. (S)-3-Hydroxytetradecanoyl-CoA hydro-lyase, EC 4.2.1.17, 4.2.1.74
   H2O + trans-tetradec-2-enoyl-CoA <-> (S)-3-hydroxytetradecanoyl-CoA  (intracellular)
   Genes: Bamb_0449 or Bamb_2960

25. (S)-3-Hydroxyhexadecanoyl-CoA:NAD+ oxidoreductase, EC 1.1.1.211, 1.1.1.35
   H(+) + NADH(2-) + 3-oxopalmitoyl-CoA(4-) <-> NAD(+) + (S)-3-hydroxypalmitoyl-CoA  (intracellular)
   Genes: Bamb_1894 or Bamb_2772 or Bamb_2934

26. (S)-3-Hydroxyhexadecanoyl-CoA hydro-lyase, EC 4.2.1.17, 4.2.1.74
   H2O + (E)-hexadec-2-enoyl-CoA <-> (S)-3-hydroxypalmitoyl-CoA  (intracellular)
   Genes: Bamb_0449 or Bamb_2960

Genes: Bamb_0447, Bamb_1728, Bamb_1892, Bamb_2824, Bamb_4717, Bamb_5771, Bamb_5969, Bamb_2771, Bamb_1894, Bamb_2772, Bamb_2934, Bamb_0449, Bamb_2960, MetaCyc_GH48_6591_MONOMER, MetaCyc_GH48_6594_MONOMER, MetaCyc_GH48_3560_MONOMER, MetaCyc_GH48_4029_MONOMER, MetaCyc_GH48_4451_MONOMER, Bamb_2767, Bamb_1907, Bamb_0451, Bamb_1416, Bamb_5782, Bamb_6512, Bamb_3636, Bamb_5081, Bamb_6136, Bamb_6270, MetaCyc_GH48_6304_MONOMER